adenine and adenosine salvage III in an organism or community that the file does not name
Subsystem of CFT073 (PaulineGHG/aucomana), a genome-scale metabolic model of an organism or community that the file does not name. It holds 4 reactions and 4 genes.

- adenosine + H+ + H2O -> inosine + ammonium in the cytosol. Adenosine deaminase, encoded by c2015.
- inosine + phosphate <-> hypoxanthine + α-D-ribose-1-phosphate in the cytosol. Purine nucleoside phosphorylase, encoded by c5468.
- hypoxanthine + 5-phospho-α-D-ribose 1-diphosphate -> IMP + diphosphate in the cytosol. Hypoxanthine phosphoribosyltransferase, encoded by (c0154) or (c0384).
- adenosine + phosphate <-> adenine + α-D-ribose-1-phosphate in the cytosol. Purine nucleoside phosphorylase, encoded by c5468.

Genes: c2015, c5468, c0154, c0384